One subsystem of iCTH775 (maranasgroup/iCTH669), a genome-scale metabolic model of an organism or community that the file does not name: 4 reactions and 6 genes.
The model file names no subsystems; reactions are grouped by the subsystem or pathway that their identifiers have in BiGG, VMH, KEGG or MetaCyc, so a group may be only a fragment of its pathway.

reaction | equation | compartment | EC | gene rule | PMID
LL-diaminopimelate aminotransferase | LL 2 6 Diaminopimelate c + 2 Oxoglutarate c <-> L Glutamate c + H2O_c + H plus c + tetrahydrodipicolinate_c | cytosol | 2.6.1.83 | CLO1313_RS03360_CDS_1 | -
Ornithine transacetylase | N Acetylornithine c + L Glutamate c <-> N Acetyl L glutamate c + Ornithine_c | cytosol | 2.3.1.35 | CLO1313_RS10900_CDS_1 | -
3-methylmalate hydratase | Citraconate_c + H2O_c <-> D erythro 3 Methylmalate c | cytosol | 4.2.1.35 | CLO1313_RS14655_CDS_1 or CLO1313_RS14650_CDS_1 | -
Citramalate synthase | Acetyl CoA c + H2O_c + Pyruvate_c -> Citramalate_c + CoA_c + H plus c | cytosol | 2.3.1.182 | CLO1313_RS04395_CDS_1 or CLO1313_RS00545_CDS_1 | -

Subsystem: Amino Acid Metabolism